Pathway: Base excision repair - Streptococcus suis T15
KEGG pathway ssui03410
Organism: Streptococcus suis T15 (Prokaryotes > Bacteria > Bacilli > Streptococcus)
Projected from a reference pathway through KEGG orthologs, so not all of it need apply to this organism.
Class: Genetic Information Processing > Replication and repair

Genes
  T15_1144: Endonuclease III/Nth [K10773; EC 3.2.2.-, 4.2.99.18]
  T15_1011: uracil-DNA glycosylase [K03648; EC 3.2.2.27]
  mutY (T15_0885): A/G-specific adenine glycosylase [K03575; EC 3.2.2.31]
  mutM (T15_0559): formamidopyrimidine-DNA glycosylase [K10563; EC 3.2.2.23, 4.2.99.18]
  tag (T15_0060): 3-methyladenine DNA glycosylase [K01246; EC 3.2.2.20]
  xthA (T15_1314): exodeoxyribonuclease [K01142; EC 3.1.11.2]
  T15_1960: endonuclease/Exonuclease/phosphatase family protein [K01142; EC 3.1.11.2]
  polA (T15_0575): DNA polymerase I [K02335; EC 2.7.7.7]
  recJ (T15_0656): single-stranded-DNA-specific exonuclease RecJ [K07462; EC 3.1.-.-]
  ligA (T15_0775): NAD-dependent DNA ligase LigA [K01972; EC 6.5.1.2]
